Ubiquinone and other terpenoid-quinone biosynthesis in Ligilactobacillus salivarius
Subsystem of Lactobacillus salivarius strain An84 (Tjmoutinho/Lactobacillus), a genome-scale metabolic model of Ligilactobacillus salivarius. It holds 12 reactions and 6 genes.
The model file names no subsystems; reactions are grouped by the subsystem or pathway that their identifiers have in BiGG, VMH, KEGG or MetaCyc, so a group may be only a fragment of its pathway.

1. L-Tyrosine:2-oxoglutarate aminotransferase (rxn00527_c), EC 2.6.1.1, 2.6.1.5, 2.6.1.57
   2-Oxoglutarate + L-Tyrosine ⇌ L-Glutamate + p-hydroxyphenylpyruvate  (cytosol)
   Genes: (1624__SBML_DOTNSBML_DOT__peg_._1469 or 1624__SBML_DOTNSBML_DOT__peg_._219 or 1624__SBML_DOTNSBML_DOT__peg_._43) or 1624__SBML_DOTNSBML_DOT__peg_._1535

2. O-Succinylbenzoate:CoA ligase (AMP-forming) (rxn02831_c), EC 6.2.1.26
   ATP + CoA + Succinylbenzoate ⇌ PPi + AMP + H+ + Succinylbenzoyl-CoA  (cytosol)
   Genes: 1624__SBML_DOTNSBML_DOT__peg_._1347

3. 4-(2-carboxyphenyl)-4-oxobutanoyl-CoA dehydratase (cyclizing) (rxn05024_c), EC 4.1.3.36
   H+ + Succinylbenzoyl-CoA → H2O + 1,4-Dihydroxy-2-naphthoyl-CoA  (cytosol)
   Genes: 1624__SBML_DOTNSBML_DOT__peg_._1348

4. (1R,6R)-6-hydroxy-2-succinylcyclohexa-2,4-diene-1-carboxylate hydrolyase (2-succinylbenzoate-forming) (rxn02832_c), EC 4.2.1.113
   H2O + Succinylbenzoate → SHCHC  (cytosol)

5. Chorismate hydroxymutase (rxn01258_c), EC 5.4.4.2, 5.4.99.6
   Isochorismate → Chorismate  (cytosol)

6. chorismate pyruvate-lyase (4-hydroxybenzoate-forming) (rxn00966_c), EC 4.1.3.40
   Chorismate → Pyruvate + 4-Hydroxybenzoate  (cytosol)

7. all-trans-octaprenyl-diphosphate:4-hydroxybenzoate 3-octaprenyltransferase (rxn03893_c), EC 2.5.1.-, 2.5.1.39
   4-Hydroxybenzoate + Farnesylfarnesylgeraniol → PPi + H+ + 3-Octaprenyl-4-hydroxybenzoate  (cytosol)

8. 3-octaprenyl-4-hydroxybenzoate carboxy-lyase (rxn03393_c), EC 4.1.1.-
   H+ + 3-Octaprenyl-4-hydroxybenzoate → CO2 + 2-Octaprenylphenol  (cytosol)

9. S-adenosyl-L-methionine:3-(all-trans-octaprenyl)benzene-1,2-diol 2-O-methyltransferase (rxn03395_c), EC 2.1.1.222
   S-Adenosyl-L-methionine + 2-Octaprenyl-6-hydroxyphenol → S-Adenosyl-homocysteine + H+ + 2-Octaprenyl-6-methoxyphenol  (cytosol)

10. rxn03397_c, EC 2.1.1.201
   S-Adenosyl-L-methionine + 2-Octaprenyl-6-methoxy-1,4-benzoquinone → S-Adenosyl-homocysteine + H+ + 2-Octaprenyl-3-methyl-6-methoxy-1,4-benzoquinone  (cytosol)

11. 2-Octaprenyl-3-methyl-6-methoxy-1,4-benzoquinone ,NADPH2:oxygen oxidoreductase (rxn04139_c), EC 1.14.13.-
   NADPH + O2 + H+ + 2-Octaprenyl-3-methyl-6-methoxy-1,4-benzoquinone → H2O + NADP + 2-Octaprenyl-3-methyl-5-hydroxy-6-methoxy-1,4-benzoquinone  (cytosol)

12. 3-demethylubiquinone-9 3-o-methyltransferase (rxn11946_c), EC 2.1.1.64
   S-Adenosyl-L-methionine + 2-Octaprenyl-3-methyl-5-hydroxy-6-methoxy-1,4-benzoquinone → S-Adenosyl-homocysteine + H+ + Ubiquinone-8  (cytosol)

Genes: 1624__SBML_DOTNSBML_DOT__peg_._1469, 1624__SBML_DOTNSBML_DOT__peg_._219, 1624__SBML_DOTNSBML_DOT__peg_._43, 1624__SBML_DOTNSBML_DOT__peg_._1535, 1624__SBML_DOTNSBML_DOT__peg_._1348, 1624__SBML_DOTNSBML_DOT__peg_._1347